Methionine and cysteine metabolism in Enterococcus faecalis B4969
Subsystem of AGORA2 Enterococcus faecalis B4969, a genome-scale metabolic model of Enterococcus faecalis B4969, version 2.01. It holds 11 reactions and 16 genes.

- S-Adenosyl-L-homocysteine + H2O ⇌ Adenine + S-Ribosyl-L-homocysteine in the cytosol. S-adenosylhomocysteine nucleosidase reversible (EC 3.2.2.9), encoded by SQS_RS19220 and SQS_RS19220.
- S-Ribosyl-L-homocysteine → 4,5-dihydroxy-2,3-pentanedione + L-homocysteine in the cytosol. S-ribosylhomocysteine cleavage enzyme (EC 4.4.1.21), encoded by SQS_RS12415.
- L-homocysteine + L-serine → L-cystathionine + H2O in the cytosol. Cystathionine Beta-Synthase (EC 4.2.1.22), encoded by 1157411.3.1541_5.peg or 1157411.3.279_8.peg.
- L-cystathionine + H2O → 2-Oxobutanoate + L-cysteine + Ammonium in the cytosol. Cystathionine G-Lyase (EC 4.4.1.1), encoded by SQS_RS07385.
- L-cysteine + H2O → Hydrogen sulfide + Ammonium + Pyruvate in the cytosol. Cysteine Desulfhydrase (EC 4.4.1.1), encoded by SQS_RS07385 or (SQS_RS20345 or SQS_RS06980).
- O-Acetyl-L-serine + Hydrogen sulfide → Acetate + L-cysteine + H+ in the cytosol. cysteine synthase (EC 2.5.1.47), encoded by 1157411.3.1541_5.peg or 1157411.3.279_8.peg.
- O-Acetyl-L-serine + Reduced thioredoxin + thiosulfate(2-) ⇌ Acetate + L-cysteine + H+ + Sulfite + Oxidized thioredoxin in the cytosol. cysteine synthase (Thiosulfate) (EC 2.5.1.47), encoded by SQS_RS14365.
- L-Methionine Sulfoxide + Reduced thioredoxin ⇌ H2O + L-methionine + Oxidized thioredoxin in the cytosol. L-methionine-S-oxide reductase, reversible (EC 1.8.4.13, 1.8.4.14), encoded by SQS_RS14820.
- ATP + H2O + L-methionine → S-Adenosyl-L-methionine + phosphate + Diphosphate in the cytosol. Methionine Adenosyltransferase (EC 2.5.1.6), encoded by SQS_RS10420.
- Acetyl-CoA + L-serine → O-Acetyl-L-serine + CoA in the cytosol. Serine acetyltransferase (EC 2.3.1.30), encoded by 1157411.3.1107_3.peg or 1157411.3.86_1.peg.
- L-serine → Ammonium + Pyruvate in the cytosol. L-Serine Ammonia-Lyase Ec:4.3.1.17, encoded by (SQS_RS04740 or SQS_RS19340) and (SQS_RS04735 or SQS_RS19335).